# Citrate cycle (TCA cycle) - Riemerella anatipestifer CH3
KEGG pathway rat00020
Organism: Riemerella anatipestifer CH3 (Prokaryotes > Bacteria > Bacteroidota > Riemerella)
The steps and any description are KEGG's general ones. This genome's genes are matched to them by orthology.
Class: Metabolism > Carbohydrate metabolism

The citrate cycle (TCA cycle, Krebs cycle) is an important aerobic pathway for the final steps of the oxidation of carbohydrates and fatty acids. The cycle starts with acetyl-CoA, the activated form of acetate, derived from glycolysis and pyruvate oxidation for carbohydrates and from beta oxidation of fatty acids. The two-carbon acetyl group in acetyl-CoA is transferred to the four-carbon compound of oxaloacetate to form the six-carbon compound of citrate. In a series of reactions two carbons in citrate are oxidized to CO2 and the reaction pathway supplies NADH for use in the oxidative phosphorylation and other metabolic processes. The pathway also supplies important precursor metabolites including 2-oxoglutarate. At the end of the cycle the remaining four-carbon part is transformed back to oxaloacetate. According to the genome sequence data, many organisms seem to lack genes for the full cycle, but contain genes for specific segments.

## Citrate cycle (TCA cycle, Krebs cycle) (module M00009, complete in this genome)
1) Acetyl-CoA + Oxaloacetate <=> Citrate. Citrate + CoA <=> Acetyl-CoA + H2O + Oxaloacetate (R00351, EC 2.3.3.1). Catalysed by citrate synthase: M949_1464.
2) Citrate <=> Isocitrate. Citrate <=> cis-Aconitate + H2O (R01325, EC 4.2.1.3). Catalysed by aconitate hydratase: M949_0471. Then: Isocitrate <=> cis-Aconitate + H2O (R01900, EC 4.2.1.3). Catalysed by aconitate hydratase: M949_0471. Alternatively: Citrate <=> Isocitrate (R01324, EC 4.2.1.3). Catalysed by aconitate hydratase: M949_0471.
3) Isocitrate => 2-Oxoglutarate. Isocitrate + NADP+ <=> Oxalosuccinate + NADPH + H+ (R01899, EC 1.1.1.42). Catalysed by isocitrate dehydrogenase: M949_0084. Then: Oxalosuccinate <=> 2-Oxoglutarate + CO2 (R00268, EC 1.1.1.42). Catalysed by isocitrate dehydrogenase: M949_0084. Alternatively: Isocitrate + NADP+ <=> 2-Oxoglutarate + CO2 + NADPH + H+ (R00267, EC 1.1.1.42). Catalysed by isocitrate dehydrogenase: M949_0084.
4) 2-Oxoglutarate + Enzyme N6-(lipoyl)lysine => [Dihydrolipoyllysine-residue succinyltransferase] S-succinyldihydrolipoyllysine. 2-Oxoglutarate + Thiamin diphosphate <=> 3-Carboxy-1-hydroxypropyl-ThPP + CO2 (R00621, EC 1.2.4.2). Catalysed by 2-oxoglutarate dehydrogenase E1 component: M949_2039. Then: 3-Carboxy-1-hydroxypropyl-ThPP + Enzyme N6-(lipoyl)lysine <=> [Dihydrolipoyllysine-residue succinyltransferase] S-succinyldihydrolipoyllysine + Thiamin diphosphate (R03316, EC 1.2.4.2). Catalysed by 2-oxoglutarate dehydrogenase E1 component: M949_2039. Alternatively: 2-Oxoglutarate + Enzyme N6-(lipoyl)lysine <=> [Dihydrolipoyllysine-residue succinyltransferase] S-succinyldihydrolipoyllysine + CO2 (R01700, EC 1.2.4.2). Catalysed by 2-oxoglutarate dehydrogenase E1 component: M949_2039.
5) [Dihydrolipoyllysine-residue succinyltransferase] S-succinyldihydrolipoyllysine <=> Succinyl-CoA + Enzyme N6-(dihydrolipoyl)lysine. Succinyl-CoA + Enzyme N6-(dihydrolipoyl)lysine <=> CoA + [Dihydrolipoyllysine-residue succinyltransferase] S-succinyldihydrolipoyllysine (R02570, EC 2.3.1.61). Catalysed by 2-oxoglutarate dehydrogenase E2 component (dihydrolipoamide succinyltransferase): M949_2040, M949_2122.
6) Enzyme N6-(dihydrolipoyl)lysine <=> Enzyme N6-(lipoyl)lysine. Enzyme N6-(dihydrolipoyl)lysine + NAD+ <=> Enzyme N6-(lipoyl)lysine + NADH + H+ (R07618, EC 1.8.1.4). Catalysed by dihydrolipoyl dehydrogenase: M949_1966, M949_1696.
7) Succinyl-CoA <=> Succinate. ATP + Succinate + CoA <=> ADP + Orthophosphate + Succinyl-CoA (R00405, EC 6.2.1.5). Catalysed by succinyl-CoA synthetase alpha subunit: M949_1755; succinyl-CoA synthetase beta subunit: M949_0743.
8) Succinate <=> Fumarate. Quinone + Succinate <=> Hydroquinone + Fumarate (R02164, EC 1.3.5.1). Catalysed by succinate dehydrogenase flavoprotein subunit: M949_1564; succinate dehydrogenase iron-sulfur subunit: M949_1565; succinate dehydrogenase cytochrome b subunit: M949_1563.
9) Fumarate <=> (S)-Malate. (S)-Malate <=> Fumarate + H2O (R01082, EC 4.2.1.2). Catalysed by fumarate hydratase, class I: M949_0953.
10) (S)-Malate <=> Oxaloacetate. (S)-Malate + NAD+ <=> Oxaloacetate + NADH + H+ (R00342, EC 1.1.1.37). Catalysed by malate dehydrogenase: M949_1734.

## Pyruvate oxidation, pyruvate => acetyl-CoA (module M00307, complete in this genome)
1) Pyruvate + Thiamin diphosphate => 2-(alpha-Hydroxyethyl)thiamine diphosphate. Pyruvate + Thiamin diphosphate <=> 2-(alpha-Hydroxyethyl)thiamine diphosphate + CO2 (R00014, EC 1.2.4.1). Catalysed by pyruvate dehydrogenase E1 component subunit alpha: M949_0542; pyruvate dehydrogenase E1 component subunit beta: M949_1779.
2) 2-(alpha-Hydroxyethyl)thiamine diphosphate + Enzyme N6-(lipoyl)lysine <=> [Dihydrolipoyllysine-residue acetyltransferase] S-acetyldihydrolipoyllysine + Thiamin diphosphate (R03270, EC 1.2.4.1). Catalysed by pyruvate dehydrogenase E1 component subunit alpha: M949_0542; pyruvate dehydrogenase E1 component subunit beta: M949_1779.
3) [Dihydrolipoyllysine-residue acetyltransferase] S-acetyldihydrolipoyllysine <=> Acetyl-CoA + Enzyme N6-(dihydrolipoyl)lysine. Acetyl-CoA + Enzyme N6-(dihydrolipoyl)lysine <=> CoA + [Dihydrolipoyllysine-residue acetyltransferase] S-acetyldihydrolipoyllysine (R02569, EC 2.3.1.12). Catalysed by pyruvate dehydrogenase E2 component (dihydrolipoyllysine-residue acetyltransferase): M949_0543.
* Alternative to steps 1-3: Pyruvate => Acetyl-CoA. Pyruvate + CoA + NAD+ <=> Acetyl-CoA + CO2 + NADH + H+ (R00209, EC 1.2.1.104). Catalysed by pyruvate dehydrogenase E1 component subunit alpha: M949_0542; pyruvate dehydrogenase E1 component subunit beta: M949_1779; dihydrolipoyl dehydrogenase: M949_1966, M949_1696; pyruvate dehydrogenase E2 component (dihydrolipoyllysine-residue acetyltransferase): M949_0543.
4) Enzyme N6-(dihydrolipoyl)lysine <=> Enzyme N6-(lipoyl)lysine. Reaction R07618 (M949_1966, M949_1696), as in step 6 of module M00009.

## Further reactions
* Oxaloacetate => Phosphoenolpyruvate. ATP + Oxaloacetate <=> ADP + Phosphoenolpyruvate + CO2 (R00341, EC 4.1.1.49). Catalysed by phosphoenolpyruvate carboxykinase (ATP): M949_1243.

## Compounds on the reference map, across all species
Pyruvate; Acetyl-CoA; 2-Oxoglutarate; Oxaloacetate; Succinate; Thiamin diphosphate; Phosphoenolpyruvate; Succinyl-CoA; Fumarate; (S)-Malate; Citrate; Isocitrate; cis-Aconitate; 2-(alpha-Hydroxyethyl)thiamine diphosphate; Oxalosuccinate; 3-Carboxy-1-hydroxypropyl-ThPP; Enzyme N6-(lipoyl)lysine; Enzyme N6-(dihydrolipoyl)lysine; [Dihydrolipoyllysine-residue succinyltransferase] S-succinyldihydrolipoyllysine; [Dihydrolipoyllysine-residue acetyltransferase] S-acetyldihydrolipoyllysine

## Modules complete in this genome
* Citrate cycle, first carbon oxidation, oxaloacetate => 2-oxoglutarate (M00010)
* Citrate cycle, second carbon oxidation, 2-oxoglutarate => oxaloacetate (M00011)
* Gluconeogenesis, oxaloacetate => fructose-6P (M00003)
* Citrate cycle (TCA cycle, Krebs cycle) (M00009)
* Pyruvate oxidation, pyruvate => acetyl-CoA (M00307)

## Related pathways
* Glycolysis / Gluconeogenesis; Ascorbate and aldarate metabolism; Fatty acid biosynthesis; Fatty acid degradation; Oxidative phosphorylation; Arginine biosynthesis; Alanine, aspartate and glutamate metabolism; Valine, leucine and isoleucine degradation; Tyrosine metabolism; D-Amino acid metabolism; Glyoxylate and dicarboxylate metabolism
